filtered-Reactions.tbl (DriesClose/Validation-PaRMMoSaHN): ethanol degradation I
Organism: an organism or community that the file does not name
19 reactions and 7 genes.

reaction | equation | compartment | EC | gene rule | PMID
Ethanol:NAD+ oxidoreductase | NAD + Ethanol <=> H+ + NADH + Acetaldehyde | cytosol | 1.1.1.1 | BPNJPA_00800 or BPNJPA_09015 | -
acetaldehyde:NAD+ oxidoreductase (CoA-acetylating) | NAD + CoA + Acetaldehyde <=> H+ + NADH + Acetyl-CoA | cytosol | 1.2.1.10 | BPNJPA_00800 or BPNJPA_09015 | -
Glycerol:NAD+ oxidoreductase | NAD + Glycerol <=> H+ + NADH + D-Glyceraldehyde | cytosol | 1.1.1.1 | BPNJPA_00800 or BPNJPA_09015 or BPNJPA_10250 | -
butanal:NAD+ oxidoreductase (CoA-acylating) | NAD + CoA + Butanal <=> H+ + NADH + Butyryl-CoA | cytosol | 1.2.1.57 | BPNJPA_00800 or BPNJPA_09015 | -
Retinol:NAD+ oxidoreductase | NAD + Retinol <=> H+ + NADH + Retinal | cytosol | 1.1.1.1 | BPNJPA_00800 or BPNJPA_09015 | -
Propane-1,3-diol:NAD+ 1-oxidoreductase | H+ + NADH + Propanal <=> NAD + Optal | cytosol | 1.1.1.1 | BPNJPA_00800 or BPNJPA_01710 or BPNJPA_01715 or BPNJPA_07535 or BPNJPA_09015 or BPNJPA_14555 | -
Phenylethylalcohol:NAD+ oxidoreductase | NAD + 2-phenylethanol <=> H+ + NADH + alpha-Tolualdehyde | cytosol | 1.1.1.1 | BPNJPA_00800 or BPNJPA_09015 | -
4-Hydroxyphenylethanol:NAD+ oxidoreductase | NAD + Tyrosol <=> H+ + NADH + 4-Hydroxyphenylacetaldehyde | cytosol | 1.1.1.1 | BPNJPA_00800 or BPNJPA_09015 | -
rxn03282 | NAD + 5beta-Cholestane-3alpha,7alpha,26-triol <=> H+ + NADH + 3alpha,7alpha-Dihydroxy-5beta-cholestan-26-al | cytosol | 1.1.1.1 | BPNJPA_00800 or BPNJPA_09015 | -
3,4-Dihydroxyphenylethyleneglycol:NAD+ oxidoreductase | NAD + 3,4-Dihydroxyphenylethyleneglycol <=> H+ + NADH + 3,4-Dihydroxymandelaldehyde | cytosol | 1.1.1.1 | BPNJPA_00800 or BPNJPA_09015 | -
3-Methylbutanol:NAD(P) oxidoreductase | NAD + Isoamyl alcohol <=> H+ + NADH + 3-Methylbutanal | cytosol | 1.1.1.1 | BPNJPA_00800 or BPNJPA_09015 | -
1-hydroxymethylnaphthalene:NAD+ oxidoreductase | NAD + 1-Naphthalenemethanol <=> H+ + NADH + 1-Naphthaldehyde | cytosol | 1.1.1.1 | BPNJPA_00800 or BPNJPA_09015 | -
(2-naphthyl)methanol:NAD+ oxidoreductase | NAD + (2-Naphthyl)methanol <=> H+ + NADH + 2-Naphthaldehyde | cytosol | 1.1.1.1 | BPNJPA_00800 or BPNJPA_09015 | -
Trichloroethanol:NAD+ oxidoreductase | H+ + NADH + Chloral hydrate => H2O + NAD + Trichloroethanol | cytosol | 1.1.1.1 | BPNJPA_00800 or BPNJPA_09015 | -
alcophosphamide:NAD+ oxidoreductase | H+ + NADH + Aldophosphamide <=> NAD + Alcophosphamide | cytosol | 1.1.1.1 | BPNJPA_00800 or BPNJPA_09015 | -
2-phenyl-1,3-propanediol monocarbamate:NAD+ oxidoreductase | NAD + 2-Phenyl-1,3-propanediol monocarbamate <=> H+ + NADH + 3-Carbamoyl-2-phenylpropionaldehyde | cytosol | 1.1.1.1 | BPNJPA_00800 or BPNJPA_09015 | -
4-hydroxy-5-phenyltetrahydro-1,3-oxazin-2-one:NAD+ oxidoreductase | NAD + 4-Hydroxy-5-phenyltetrahydro-1,3-oxazin-2-one <=> H+ + NADH + 5-Phenyl-1,3-oxazinane-2,4-dione | cytosol | 1.1.1.1 | BPNJPA_00800 or BPNJPA_09015 | -
trans-3-Chloro-2-propene-1-ol:NAD+ oxidoreductase | NAD + trans-3-Chloro-2-propene-1-ol <=> H+ + NADH + 3-Chloroallyl aldehyde | cytosol | 1.1.1.1 | BPNJPA_00800 or BPNJPA_09015 | -
cis-3-Chloro-2-propene-1-ol:NAD+ oxidoreductase | NAD + cis-3-Chloro-2-propene-1-ol <=> H+ + NADH + cis-3-Chloroallyl aldehyde | cytosol | 1.1.1.1 | BPNJPA_00800 or BPNJPA_09015 | -

Genes: BPNJPA_00800, BPNJPA_09015, BPNJPA_10250, BPNJPA_01710, BPNJPA_01715, BPNJPA_07535, BPNJPA_14555